ecModel (SysBioChalmers/EnzymeConstrained_humanModels): Transport reactions (part 26 of 27)
Organism: Homo sapiens
5462 reactions and 575 genes.

5068. Transport of 1-Arachidonoyl-Sn-Glycero-3-Phosphoethanolamine (No1) (PEAR_HSABCtNo1)
   2.1786e-06 prot_P98196 [extracellular] + pmet_PEAR_HSABCt [cytosol] -> ADP [cytosol] + H+ [cytosol] + Pi [cytosol] + 1-Arachidonoyl-Sn-Glycero-3-Phosphoethanolamine [extracellular]
   Genes: ATP11A

5069. Transport of 1-Arachidonoyl-Sn-Glycero-3-Phosphoethanolamine (No2) (PEAR_HSABCtNo2)
   2.1786e-06 prot_Q8NB49 [extracellular] + pmet_PEAR_HSABCt [cytosol] -> ADP [cytosol] + H+ [cytosol] + Pi [cytosol] + 1-Arachidonoyl-Sn-Glycero-3-Phosphoethanolamine [extracellular]
   Genes: ATP11C

5070. Transport of 1-Dihomo-Linolenoylglycerophosphoethanolamine (20:3, Delta 8, 11, 14), Vescicular (PEDH203_HSt1e), EC 3.6.3.44, 3.6.3.1
   1-Dihomo-Linolenoylglycerophosphoethanolamine (20:3, Delta 8, 11, 14) [extracellular] -> 1-Dihomo-Linolenoylglycerophosphoethanolamine (20:3, Delta 8, 11, 14) [cytosol]

5071. Transport of 1-Dihomo-Linolenoylglycerophosphoethanolamine (20:3, Delta 8, 11, 14) (arm) (arm_PEDH203_HSABCt)
   ATP + H2O + 1-Dihomo-Linolenoylglycerophosphoethanolamine (20:3, Delta 8, 11, 14) -> pmet_PEDH203_HSABCt  (cytosol)
   Genes: ATP11A or ATP11C

5072. Transport of 1-Dihomo-Linolenoylglycerophosphoethanolamine (20:3, Delta 8, 11, 14) (No1) (PEDH203_HSABCtNo1)
   2.1786e-06 prot_P98196 [extracellular] + pmet_PEDH203_HSABCt [cytosol] -> ADP [cytosol] + H+ [cytosol] + Pi [cytosol] + 1-Dihomo-Linolenoylglycerophosphoethanolamine (20:3, Delta 8, 11, 14) [extracellular]
   Genes: ATP11A

5073. Transport of 1-Dihomo-Linolenoylglycerophosphoethanolamine (20:3, Delta 8, 11, 14) (No2) (PEDH203_HSABCtNo2)
   2.1786e-06 prot_Q8NB49 [extracellular] + pmet_PEDH203_HSABCt [cytosol] -> ADP [cytosol] + H+ [cytosol] + Pi [cytosol] + 1-Dihomo-Linolenoylglycerophosphoethanolamine (20:3, Delta 8, 11, 14) [extracellular]
   Genes: ATP11C

5074. Transport of 1-Linoleoylglycerophosphoethanolamine (Delta 9, 12), Vescicular (PELINL_HSt1e), EC 3.6.3.44, 3.6.3.1
   1-Linoleoylglycerophosphoethanolamine (Delta 9,12) [extracellular] -> 1-Linoleoylglycerophosphoethanolamine (Delta 9,12) [cytosol]

5075. Transport of 1-Linoleoylglycerophosphoethanolamine (Delta 9, 12) (arm) (arm_PELINL_HSABCt)
   ATP + H2O + 1-Linoleoylglycerophosphoethanolamine (Delta 9,12) -> pmet_PELINL_HSABCt  (cytosol)
   Genes: ATP11A or ATP11C

5076. Transport of 1-Linoleoylglycerophosphoethanolamine (Delta 9, 12) (No1) (PELINL_HSABCtNo1)
   2.1786e-06 prot_P98196 [extracellular] + pmet_PELINL_HSABCt [cytosol] -> ADP [cytosol] + H+ [cytosol] + Pi [cytosol] + 1-Linoleoylglycerophosphoethanolamine (Delta 9,12) [extracellular]
   Genes: ATP11A

5077. Transport of 1-Linoleoylglycerophosphoethanolamine (Delta 9, 12) (No2) (PELINL_HSABCtNo2)
   2.1786e-06 prot_Q8NB49 [extracellular] + pmet_PELINL_HSABCt [cytosol] -> ADP [cytosol] + H+ [cytosol] + Pi [cytosol] + 1-Linoleoylglycerophosphoethanolamine (Delta 9,12) [extracellular]
   Genes: ATP11C

5078. Transport of 1-Oleoylglycerophosphoethanolamine (Delta 9), Vescicular (PEOLE_HSt1e), EC 3.6.3.1
   1-Oleoylglycerophosphoethanolamine (Delta 9) [extracellular] -> 1-Oleoylglycerophosphoethanolamine (Delta 9) [cytosol]

5079. Transport of 1-Oleoylglycerophosphoethanolamine (Delta 9) (arm) (arm_PEOLE_HSABCt)
   ATP + H2O + 1-Oleoylglycerophosphoethanolamine (Delta 9) -> pmet_PEOLE_HSABCt  (cytosol)
   Genes: ATP11A or ATP11C

5080. Transport of 1-Oleoylglycerophosphoethanolamine (Delta 9) (No1) (PEOLE_HSABCtNo1)
   2.1786e-06 prot_P98196 [extracellular] + pmet_PEOLE_HSABCt [cytosol] -> ADP [cytosol] + H+ [cytosol] + Pi [cytosol] + 1-Oleoylglycerophosphoethanolamine (Delta 9) [extracellular]
   Genes: ATP11A

5081. Transport of 1-Oleoylglycerophosphoethanolamine (Delta 9) (No2) (PEOLE_HSABCtNo2)
   2.1786e-06 prot_Q8NB49 [extracellular] + pmet_PEOLE_HSABCt [cytosol] -> ADP [cytosol] + H+ [cytosol] + Pi [cytosol] + 1-Oleoylglycerophosphoethanolamine (Delta 9) [extracellular]
   Genes: ATP11C

5082. Transport of 1-Palmitoylglycerophosphoethanolamine, Vescicular (PELPALM_HSt1e), EC 3.6.3.1
   1-Palmitoylglycerophosphoethanolamine [extracellular] -> 1-Palmitoylglycerophosphoethanolamine [cytosol]

5083. Transport of 1-Palmitoylglycerophosphoethanolamine (arm) (arm_PELPALM_HSABCt)
   ATP + H2O + 1-Palmitoylglycerophosphoethanolamine -> pmet_PELPALM_HSABCt  (cytosol)
   Genes: ATP11A or ATP11C

5084. Transport of 1-Palmitoylglycerophosphoethanolamine (No1) (PELPALM_HSABCtNo1)
   2.1786e-06 prot_P98196 [extracellular] + pmet_PELPALM_HSABCt [cytosol] -> ADP [cytosol] + H+ [cytosol] + Pi [cytosol] + 1-Palmitoylglycerophosphoethanolamine [extracellular]
   Genes: ATP11A

5085. Transport of 1-Palmitoylglycerophosphoethanolamine (No2) (PELPALM_HSABCtNo2)
   2.1786e-06 prot_Q8NB49 [extracellular] + pmet_PELPALM_HSABCt [cytosol] -> ADP [cytosol] + H+ [cytosol] + Pi [cytosol] + 1-Palmitoylglycerophosphoethanolamine [extracellular]
   Genes: ATP11C

5086. Transport of 1-Stearoylglycerophosphoethanolamine, Vescicular (PESTE_HSt1e), EC 3.6.3.1
   1-Stearoylglycerophosphoethanolamine [extracellular] -> 1-Stearoylglycerophosphoethanolamine [cytosol]

5087. Transport of 1-Stearoylglycerophosphoethanolamine (arm) (arm_PESTE_HSABCt)
   ATP + H2O + 1-Stearoylglycerophosphoethanolamine -> pmet_PESTE_HSABCt  (cytosol)
   Genes: ATP11A or ATP11C

5088. Transport of 1-Stearoylglycerophosphoethanolamine (No1) (PESTE_HSABCtNo1)
   2.1786e-06 prot_P98196 [extracellular] + pmet_PESTE_HSABCt [cytosol] -> ADP [cytosol] + H+ [cytosol] + Pi [cytosol] + 1-Stearoylglycerophosphoethanolamine [extracellular]
   Genes: ATP11A

5089. Transport of 1-Stearoylglycerophosphoethanolamine (No2) (PESTE_HSABCtNo2)
   2.1786e-06 prot_Q8NB49 [extracellular] + pmet_PESTE_HSABCt [cytosol] -> ADP [cytosol] + H+ [cytosol] + Pi [cytosol] + 1-Stearoylglycerophosphoethanolamine [extracellular]
   Genes: ATP11C

5090. Transport of Sphingomyelin (D18:0/24:1) Vescicular Transport (SPHMYLN180241_hs_t1), EC 3.6.3.1
   Sm (D18:0/24:1), Sphingomyelin [extracellular] -> Sm (D18:0/24:1), Sphingomyelin [cytosol]

5091. Transport of Sphingomyelin (D18:0/24:1), Active Transport (arm) (arm_SPHMYLN180241_hs_ATPt)
   ATP + H2O + Sm (D18:0/24:1), Sphingomyelin -> pmet_SPHMYLN180241_hs_ATPt  (cytosol)
   Genes: ABCB1 or ABCC1 or ENSG00000278183

5092. Transport of Sphingomyelin (D18:0/24:1), Active Transport (No1) (SPHMYLN180241_hs_ATPtNo1)
   9.4162e-05 prot_P08183 [extracellular] + pmet_SPHMYLN180241_hs_ATPt [cytosol] -> ADP [cytosol] + H+ [cytosol] + Pi [cytosol] + Sm (D18:0/24:1), Sphingomyelin [extracellular]
   Genes: ABCB1

5093. Transport of Sphingomyelin (D18:0/24:1), Active Transport (No2) (SPHMYLN180241_hs_ATPtNo2)
   9.4162e-05 prot_P33527 [extracellular] + pmet_SPHMYLN180241_hs_ATPt [cytosol] -> ADP [cytosol] + H+ [cytosol] + Pi [cytosol] + Sm (D18:0/24:1), Sphingomyelin [extracellular]
   Genes: ABCC1

5094. Transport of Sphingomyelin (D18:1/14:0), Vescicular Transport (SPHMYLN18114_hs_t1), EC 3.6.3.1
   Sm (D18:1/14:0), Sphingomyelin [extracellular] -> Sm (D18:1/14:0), Sphingomyelin [cytosol]

5095. Transport of Sphingomyelin (D18:1/14:0), Active Transport (arm) (arm_SPHMYLN18114_hs_ATPt)
   ATP + H2O + Sm (D18:1/14:0), Sphingomyelin -> pmet_SPHMYLN18114_hs_ATPt  (cytosol)
   Genes: ABCB1 or ABCC1 or ENSG00000278183

5096. Transport of Sphingomyelin (D18:1/14:0), Active Transport (No1) (SPHMYLN18114_hs_ATPtNo1)
   9.4162e-05 prot_P08183 [extracellular] + pmet_SPHMYLN18114_hs_ATPt [cytosol] -> ADP [cytosol] + H+ [cytosol] + Pi [cytosol] + Sm (D18:1/14:0), Sphingomyelin [extracellular]
   Genes: ABCB1

5097. Transport of Sphingomyelin (D18:1/14:0), Active Transport (No2) (SPHMYLN18114_hs_ATPtNo2)
   9.4162e-05 prot_P33527 [extracellular] + pmet_SPHMYLN18114_hs_ATPt [cytosol] -> ADP [cytosol] + H+ [cytosol] + Pi [cytosol] + Sm (D18:1/14:0), Sphingomyelin [extracellular]
   Genes: ABCC1

5098. Transport of Sphingomyelin (D18:1/15:0), Vescicular Transport (SPHMYLN18115_hs_t1), EC 3.6.3.1
   Sm (D18:1/15:0), Sphingomyelin [extracellular] -> Sm (D18:1/15:0), Sphingomyelin [cytosol]

5099. Transport of Sphingomyelin (D18:1/15:0), Active Transport (arm) (arm_SPHMYLN18115_hs_ATPt)
   ATP + H2O + Sm (D18:1/15:0), Sphingomyelin -> pmet_SPHMYLN18115_hs_ATPt  (cytosol)
   Genes: ABCB1 or ABCC1 or ENSG00000278183

5100. Transport of Sphingomyelin (D18:1/15:0), Active Transport (No1) (SPHMYLN18115_hs_ATPtNo1)
   9.4162e-05 prot_P08183 [extracellular] + pmet_SPHMYLN18115_hs_ATPt [cytosol] -> ADP [cytosol] + H+ [cytosol] + Pi [cytosol] + Sm (D18:1/15:0), Sphingomyelin [extracellular]
   Genes: ABCB1

5101. Transport of Sphingomyelin (D18:1/15:0), Active Transport (No2) (SPHMYLN18115_hs_ATPtNo2)
   9.4162e-05 prot_P33527 [extracellular] + pmet_SPHMYLN18115_hs_ATPt [cytosol] -> ADP [cytosol] + H+ [cytosol] + Pi [cytosol] + Sm (D18:1/15:0), Sphingomyelin [extracellular]
   Genes: ABCC1

5102. Transport of Sphingomyelin (D18:1/16:0), Vescicular Transport (SPHMYLN18116_hs_t1), EC 3.6.3.1
   Sm (D18:1/16:0), Sphingomyelin [extracellular] -> Sm (D18:1/16:0), Sphingomyelin [cytosol]

5103. Transport of Sphingomyelin (D18:1/16:0), Active Transport (arm) (arm_SPHMYLN18116_hs_ATPt)
   ATP + H2O + Sm (D18:1/16:0), Sphingomyelin -> pmet_SPHMYLN18116_hs_ATPt  (cytosol)
   Genes: ABCB1 or ABCC1 or ENSG00000278183

5104. Transport of Sphingomyelin (D18:1/16:0), Active Transport (No1) (SPHMYLN18116_hs_ATPtNo1)
   9.4162e-05 prot_P08183 [extracellular] + pmet_SPHMYLN18116_hs_ATPt [cytosol] -> ADP [cytosol] + H+ [cytosol] + Pi [cytosol] + Sm (D18:1/16:0), Sphingomyelin [extracellular]
   Genes: ABCB1

5105. Transport of Sphingomyelin (D18:1/16:0), Active Transport (No2) (SPHMYLN18116_hs_ATPtNo2)
   9.4162e-05 prot_P33527 [extracellular] + pmet_SPHMYLN18116_hs_ATPt [cytosol] -> ADP [cytosol] + H+ [cytosol] + Pi [cytosol] + Sm (D18:1/16:0), Sphingomyelin [extracellular]
   Genes: ABCC1

5106. Transport of Sphingomyelin (D18:1/16:1), Vescicular Transport (SPHMYLN181161_hs_t1), EC 3.6.3.1
   Sm (D18:1/16:1), Sphingomyelin [extracellular] -> Sm (D18:1/16:1), Sphingomyelin [cytosol]

5107. Transport of Sphingomyelin (D18:1/16:1), Active Transport (arm) (arm_SPHMYLN181161_hs_ATPt)
   ATP + H2O + Sm (D18:1/16:1), Sphingomyelin -> pmet_SPHMYLN181161_hs_ATPt  (cytosol)
   Genes: ABCB1 or ABCC1 or ENSG00000278183

5108. Transport of Sphingomyelin (D18:1/16:1), Active Transport (No1) (SPHMYLN181161_hs_ATPtNo1)
   9.4162e-05 prot_P08183 [extracellular] + pmet_SPHMYLN181161_hs_ATPt [cytosol] -> ADP [cytosol] + H+ [cytosol] + Pi [cytosol] + Sm (D18:1/16:1), Sphingomyelin [extracellular]
   Genes: ABCB1

5109. Transport of Sphingomyelin (D18:1/16:1), Active Transport (No2) (SPHMYLN181161_hs_ATPtNo2)
   9.4162e-05 prot_P33527 [extracellular] + pmet_SPHMYLN181161_hs_ATPt [cytosol] -> ADP [cytosol] + H+ [cytosol] + Pi [cytosol] + Sm (D18:1/16:1), Sphingomyelin [extracellular]
   Genes: ABCC1

5110. Transport of Sphingomyelin (D18:1/17:0), Vescicular (SPHMYLN18117_hs_t1), EC 3.6.3.1
   Sm (D18:1/17:0), Sphingomyelin [extracellular] -> Sm (D18:1/17:0), Sphingomyelin [cytosol]

5111. Transport of Sphingomyelin (D18:1/17:0), Active (arm) (arm_SPHMYLN18117_hs_ATPt)
   ATP + H2O + Sm (D18:1/17:0), Sphingomyelin -> pmet_SPHMYLN18117_hs_ATPt  (cytosol)
   Genes: ABCB1 or ABCC1 or ENSG00000278183

5112. Transport of Sphingomyelin (D18:1/17:0), Active (No1) (SPHMYLN18117_hs_ATPtNo1)
   9.4162e-05 prot_P08183 [extracellular] + pmet_SPHMYLN18117_hs_ATPt [cytosol] -> ADP [cytosol] + H+ [cytosol] + Pi [cytosol] + Sm (D18:1/17:0), Sphingomyelin [extracellular]
   Genes: ABCB1

5113. Transport of Sphingomyelin (D18:1/17:0), Active (No2) (SPHMYLN18117_hs_ATPtNo2)
   9.4162e-05 prot_P33527 [extracellular] + pmet_SPHMYLN18117_hs_ATPt [cytosol] -> ADP [cytosol] + H+ [cytosol] + Pi [cytosol] + Sm (D18:1/17:0), Sphingomyelin [extracellular]
   Genes: ABCC1

5114. Transport of Sphingomyelin (D18:1/18:0), Vescicular (SPHMYLN18118_hs_t1)
   Sm (D18:1/18:0), Sphingomyelin [extracellular] -> Sm (D18:1/18:0), Sphingomyelin [cytosol]

5115. Transport of Sphingomyelin (D18:1/18:0), Active (arm) (arm_SPHMYLN18118_hs_ATPt)
   ATP + H2O + Sm (D18:1/18:0), Sphingomyelin -> pmet_SPHMYLN18118_hs_ATPt  (cytosol)
   Genes: ABCB1 or ABCC1 or ENSG00000278183

5116. Transport of Sphingomyelin (D18:1/18:0), Active (No1) (SPHMYLN18118_hs_ATPtNo1)
   9.4162e-05 prot_P08183 [extracellular] + pmet_SPHMYLN18118_hs_ATPt [cytosol] -> ADP [cytosol] + H+ [cytosol] + Pi [cytosol] + Sm (D18:1/18:0), Sphingomyelin [extracellular]
   Genes: ABCB1

5117. Transport of Sphingomyelin (D18:1/18:0), Active (No2) (SPHMYLN18118_hs_ATPtNo2)
   9.4162e-05 prot_P33527 [extracellular] + pmet_SPHMYLN18118_hs_ATPt [cytosol] -> ADP [cytosol] + H+ [cytosol] + Pi [cytosol] + Sm (D18:1/18:0), Sphingomyelin [extracellular]
   Genes: ABCC1

5118. Transport of Sphingomyelin (D18:1/18:1), Vescicular (SPHMYLN181181_hs_t1)
   Sm (D18:1/18:1), Sphingomyelin [extracellular] -> Sm (D18:1/18:1), Sphingomyelin [cytosol]

5119. Transport of Sphingomyelin (D18:1/18:1), Active (arm) (arm_SPHMYLN181181_hs_ATPt)
   ATP + H2O + Sm (D18:1/18:1), Sphingomyelin -> pmet_SPHMYLN181181_hs_ATPt  (cytosol)
   Genes: ABCB1 or ABCC1 or ENSG00000278183

5120. Transport of Sphingomyelin (D18:1/18:1), Active (No1) (SPHMYLN181181_hs_ATPtNo1)
   9.4162e-05 prot_P08183 [extracellular] + pmet_SPHMYLN181181_hs_ATPt [cytosol] -> ADP [cytosol] + H+ [cytosol] + Pi [cytosol] + Sm (D18:1/18:1), Sphingomyelin [extracellular]
   Genes: ABCB1

5121. Transport of Sphingomyelin (D18:1/18:1), Active (No2) (SPHMYLN181181_hs_ATPtNo2)
   9.4162e-05 prot_P33527 [extracellular] + pmet_SPHMYLN181181_hs_ATPt [cytosol] -> ADP [cytosol] + H+ [cytosol] + Pi [cytosol] + Sm (D18:1/18:1), Sphingomyelin [extracellular]
   Genes: ABCC1

5122. Transport of Sphingomyelin (D18:1/20:0), Vescicular (SPHMYLN18120_hs_t1)
   Sm (D18:1/20:0), Sphingomyelin [extracellular] -> Sm (D18:1/20:0), Sphingomyelin [cytosol]

5123. Transport of Sphingomyelin (D18:1/20:0), Active (arm) (arm_SPHMYLN18120_hs_ATPt)
   ATP + H2O + Sm (D18:1/20:0), Sphingomyelin -> pmet_SPHMYLN18120_hs_ATPt  (cytosol)
   Genes: ABCB1 or ABCC1 or ENSG00000278183

5124. Transport of Sphingomyelin (D18:1/20:0), Active (No1) (SPHMYLN18120_hs_ATPtNo1)
   9.4162e-05 prot_P08183 [extracellular] + pmet_SPHMYLN18120_hs_ATPt [cytosol] -> ADP [cytosol] + H+ [cytosol] + Pi [cytosol] + Sm (D18:1/20:0), Sphingomyelin [extracellular]
   Genes: ABCB1

5125. Transport of Sphingomyelin (D18:1/20:0), Active (No2) (SPHMYLN18120_hs_ATPtNo2)
   9.4162e-05 prot_P33527 [extracellular] + pmet_SPHMYLN18120_hs_ATPt [cytosol] -> ADP [cytosol] + H+ [cytosol] + Pi [cytosol] + Sm (D18:1/20:0), Sphingomyelin [extracellular]
   Genes: ABCC1

5126. Transport of Sphingomyelin (D18:1/20:1), Vescicular (SPHMYLN181201_hs_t1)
   Sm (D18:1/20:1), Sphingomyelin [extracellular] -> Sm (D18:1/20:1), Sphingomyelin [cytosol]

5127. Transport of Sphingomyelin (D18:1/20:1), Active (arm) (arm_SPHMYLN181201_hs_ATPt)
   ATP + H2O + Sm (D18:1/20:1), Sphingomyelin -> pmet_SPHMYLN181201_hs_ATPt  (cytosol)
   Genes: ABCB1 or ABCC1 or ENSG00000278183

5128. Transport of Sphingomyelin (D18:1/20:1), Active (No1) (SPHMYLN181201_hs_ATPtNo1)
   9.4162e-05 prot_P08183 [extracellular] + pmet_SPHMYLN181201_hs_ATPt [cytosol] -> ADP [cytosol] + H+ [cytosol] + Pi [cytosol] + Sm (D18:1/20:1), Sphingomyelin [extracellular]
   Genes: ABCB1

5129. Transport of Sphingomyelin (D18:1/20:1), Active (No2) (SPHMYLN181201_hs_ATPtNo2)
   9.4162e-05 prot_P33527 [extracellular] + pmet_SPHMYLN181201_hs_ATPt [cytosol] -> ADP [cytosol] + H+ [cytosol] + Pi [cytosol] + Sm (D18:1/20:1), Sphingomyelin [extracellular]
   Genes: ABCC1

5130. Transport of Sphingomyelin (D18:1/21:0), Vescicular (SPHMYLN18121_hs_t1)
   Sm (D18:1/21:0), Sphingomyelin [extracellular] -> Sm (D18:1/21:0), Sphingomyelin [cytosol]

5131. Transport of Sphingomyelin (D18:1/21:0), Active (arm) (arm_SPHMYLN18121_hs_ATPt)
   ATP + H2O + Sm (D18:1/21:0), Sphingomyelin -> pmet_SPHMYLN18121_hs_ATPt  (cytosol)
   Genes: ABCB1 or ABCC1 or ENSG00000278183

5132. Transport of Sphingomyelin (D18:1/21:0), Active (No1) (SPHMYLN18121_hs_ATPtNo1)
   9.4162e-05 prot_P08183 [extracellular] + pmet_SPHMYLN18121_hs_ATPt [cytosol] -> ADP [cytosol] + H+ [cytosol] + Pi [cytosol] + Sm (D18:1/21:0), Sphingomyelin [extracellular]
   Genes: ABCB1

5133. Transport of Sphingomyelin (D18:1/21:0), Active (No2) (SPHMYLN18121_hs_ATPtNo2)
   9.4162e-05 prot_P33527 [extracellular] + pmet_SPHMYLN18121_hs_ATPt [cytosol] -> ADP [cytosol] + H+ [cytosol] + Pi [cytosol] + Sm (D18:1/21:0), Sphingomyelin [extracellular]
   Genes: ABCC1

5134. Transport of Sphingomyelin (D18:1/22:0), Vescicular Transport (SPHMYLN18122_hs_t1)
   Sm (D18:1/22:0), Sphingomyelin [extracellular] -> Sm (D18:1/22:0), Sphingomyelin [cytosol]

5135. Transport of Sphingomyelin (D18:1/22:0), Active Transport (arm) (arm_SPHMYLN18122_hs_ATPt)
   ATP + H2O + Sm (D18:1/22:0), Sphingomyelin -> pmet_SPHMYLN18122_hs_ATPt  (cytosol)
   Genes: ABCB1 or ABCC1 or ENSG00000278183

5136. Transport of Sphingomyelin (D18:1/22:0), Active Transport (No1) (SPHMYLN18122_hs_ATPtNo1)
   9.4162e-05 prot_P08183 [extracellular] + pmet_SPHMYLN18122_hs_ATPt [cytosol] -> ADP [cytosol] + H+ [cytosol] + Pi [cytosol] + Sm (D18:1/22:0), Sphingomyelin [extracellular]
   Genes: ABCB1

5137. Transport of Sphingomyelin (D18:1/22:0), Active Transport (No2) (SPHMYLN18122_hs_ATPtNo2)
   9.4162e-05 prot_P33527 [extracellular] + pmet_SPHMYLN18122_hs_ATPt [cytosol] -> ADP [cytosol] + H+ [cytosol] + Pi [cytosol] + Sm (D18:1/22:0), Sphingomyelin [extracellular]
   Genes: ABCC1

5138. Transport of Sphingomyelin (D18:1/22:1), Vescicular (SPHMYLN181221_hs_t1)
   Sm (D18:1/22:1), Sphingomyelin [extracellular] -> Sm (D18:1/22:1), Sphingomyelin [cytosol]

5139. Transport of Sphingomyelin (D18:1/22:1), Active (arm) (arm_SPHMYLN181221_hs_ATPt)
   ATP + H2O + Sm (D18:1/22:1), Sphingomyelin -> pmet_SPHMYLN181221_hs_ATPt  (cytosol)
   Genes: ABCB1 or ABCC1 or ENSG00000278183

5140. Transport of Sphingomyelin (D18:1/22:1), Active (No1) (SPHMYLN181221_hs_ATPtNo1)
   9.4162e-05 prot_P08183 [extracellular] + pmet_SPHMYLN181221_hs_ATPt [cytosol] -> ADP [cytosol] + H+ [cytosol] + Pi [cytosol] + Sm (D18:1/22:1), Sphingomyelin [extracellular]
   Genes: ABCB1

5141. Transport of Sphingomyelin (D18:1/22:1), Active (No2) (SPHMYLN181221_hs_ATPtNo2)
   9.4162e-05 prot_P33527 [extracellular] + pmet_SPHMYLN181221_hs_ATPt [cytosol] -> ADP [cytosol] + H+ [cytosol] + Pi [cytosol] + Sm (D18:1/22:1), Sphingomyelin [extracellular]
   Genes: ABCC1

5142. Transport of Sphingomyelin (D18:1/23:0), Vescicular (SPHMYLN18123_hs_t1)
   Sm (D18:1/23:0), Sphingomyelin [extracellular] -> Sm (D18:1/23:0), Sphingomyelin [cytosol]

5143. Transport of Sphingomyelin (D18:1/23:0), Active (arm) (arm_SPHMYLN18123_hs_ATPt)
   ATP + H2O + Sm (D18:1/23:0), Sphingomyelin -> pmet_SPHMYLN18123_hs_ATPt  (cytosol)
   Genes: ABCB1 or ABCC1 or ENSG00000278183

5144. Transport of Sphingomyelin (D18:1/23:0), Active (No1) (SPHMYLN18123_hs_ATPtNo1)
   9.4162e-05 prot_P08183 [extracellular] + pmet_SPHMYLN18123_hs_ATPt [cytosol] -> ADP [cytosol] + H+ [cytosol] + Pi [cytosol] + Sm (D18:1/23:0), Sphingomyelin [extracellular]
   Genes: ABCB1

5145. Transport of Sphingomyelin (D18:1/23:0), Active (No2) (SPHMYLN18123_hs_ATPtNo2)
   9.4162e-05 prot_P33527 [extracellular] + pmet_SPHMYLN18123_hs_ATPt [cytosol] -> ADP [cytosol] + H+ [cytosol] + Pi [cytosol] + Sm (D18:1/23:0), Sphingomyelin [extracellular]
   Genes: ABCC1

5146. Transport of Sphingomyelin (D18:0/24:0), Vescicular Transport (SPHMYLN1824_hs_t1)
   Sm (D18:0/24:0), Sphingomyelin [extracellular] -> Sm (D18:0/24:0), Sphingomyelin [cytosol]

5147. Transport of Sphingomyelin (D18:0/24:0), Active Transport (arm) (arm_SPHMYLN1824_hs_ATPt)
   ATP + H2O + Sm (D18:0/24:0), Sphingomyelin -> pmet_SPHMYLN1824_hs_ATPt  (cytosol)
   Genes: ABCB1 or ABCC1 or ENSG00000278183

5148. Transport of Sphingomyelin (D18:0/24:0), Active Transport (No1) (SPHMYLN1824_hs_ATPtNo1)
   9.4162e-05 prot_P08183 [extracellular] + pmet_SPHMYLN1824_hs_ATPt [cytosol] -> ADP [cytosol] + H+ [cytosol] + Pi [cytosol] + Sm (D18:0/24:0), Sphingomyelin [extracellular]
   Genes: ABCB1

5149. Transport of Sphingomyelin (D18:0/24:0), Active Transport (No2) (SPHMYLN1824_hs_ATPtNo2)
   9.4162e-05 prot_P33527 [extracellular] + pmet_SPHMYLN1824_hs_ATPt [cytosol] -> ADP [cytosol] + H+ [cytosol] + Pi [cytosol] + Sm (D18:0/24:0), Sphingomyelin [extracellular]
   Genes: ABCC1

5150. Transport of Sphingomyelin (D18:0/25:0), Vescicular Transport (SPHMYLN1825_hs_t1)
   Sm (D18:0/25:0), Sphingomyelin [extracellular] -> Sm (D18:0/25:0), Sphingomyelin [cytosol]

5151. Transport of Sphingomyelin (D18:0/25:0), Active Transport (arm) (arm_SPHMYLN1825_hs_ATPt)
   ATP + H2O + Sm (D18:0/25:0), Sphingomyelin -> pmet_SPHMYLN1825_hs_ATPt  (cytosol)
   Genes: ABCB1 or ABCC1 or ENSG00000278183

5152. Transport of Sphingomyelin (D18:0/25:0), Active Transport (No1) (SPHMYLN1825_hs_ATPtNo1)
   9.4162e-05 prot_P08183 [extracellular] + pmet_SPHMYLN1825_hs_ATPt [cytosol] -> ADP [cytosol] + H+ [cytosol] + Pi [cytosol] + Sm (D18:0/25:0), Sphingomyelin [extracellular]
   Genes: ABCB1

5153. Transport of Sphingomyelin (D18:0/25:0), Active Transport (No2) (SPHMYLN1825_hs_ATPtNo2)
   9.4162e-05 prot_P33527 [extracellular] + pmet_SPHMYLN1825_hs_ATPt [cytosol] -> ADP [cytosol] + H+ [cytosol] + Pi [cytosol] + Sm (D18:0/25:0), Sphingomyelin [extracellular]
   Genes: ABCC1

5154. Facilitated Diffusion via Aquaporin into Extracellular Space (MMAt2e), EC 3.6.3.44
   methylamine [cytosol] -> methylamine [extracellular]
   Genes: AQP8

5155. Transport via Proton Antiport (Ammonium Transporter Rh Type C Or Type B) into Extracellular Space (MMAte)
   H+ [cytosol] + methylamine [extracellular] -> H+ [extracellular] + methylamine [cytosol]
   Genes: RHBG or RHCG

5156. Transport via Proton Antiport (Ammonium Transporter Rh Type C Or Type B) into Extracellular Space (reversible) (MMAte_REV)
   H+ [extracellular] + methylamine [cytosol] -> H+ [cytosol] + methylamine [extracellular]
   Genes: RHBG or RHCG

5157. Facilitated Diffusion via Aquaporin into Extracellular Space (reversible) (MMAt2e_REV), EC 3.6.3.44
   methylamine [extracellular] -> methylamine [cytosol]
   Genes: AQP8

5158. 2-Hydroxyphenylacetate Proton Symport, Cytosol (2HYOXPLCte), EC 3.6.3.44
   2-hydroxyphenylacetate [cytosol] + H+ [cytosol] -> H+ [extracellular] + 2-hydroxyphenylacetate [extracellular]
   Genes: SLC16A1 or ENSG00000281917

5159. 2-Hydroxyphenylacetate Proton Symport, Cytosol (reversible) (2HYOXPLCte_REV), EC 3.6.3.44
   H+ [extracellular] + 2-hydroxyphenylacetate [extracellular] -> 2-hydroxyphenylacetate [cytosol] + H+ [cytosol]
   Genes: SLC16A1 or ENSG00000281917

5160. N (8)-Acetylspermidinium Transport, Cytosol (N8ASPMDte)
   N8-acetylspermidine [cytosol] -> N8-acetylspermidine [extracellular]
   Genes: SLC22A1

5161. N (8)-Acetylspermidinium Transport, Cytosol (reversible) (N8ASPMDte_REV)
   N8-acetylspermidine [extracellular] -> N8-acetylspermidine [cytosol]
   Genes: SLC22A1

5162. Tyraminium Proton Symport, Cytosol (TYMte2), EC 3.6.3.44
   H+ [cytosol] + tyramine [cytosol] -> H+ [extracellular] + tyramine [extracellular]
   Genes: SLC29A4

5163. Tyraminium Proton Symport, Cytosol (reversible) (TYMte2_REV), EC 3.6.3.44
   H+ [extracellular] + tyramine [extracellular] -> H+ [cytosol] + tyramine [cytosol]
   Genes: SLC29A4

5164. Tyraminium Transport, Cytosol (TYMte), EC 3.6.3.44
   tyramine [cytosol] -> tyramine [extracellular]
   Genes: SLC22A2 or SLC22A3 or SLC22A1

5165. Tyraminium Transport, Cytosol (reversible) (TYMte_REV), EC 3.6.3.44
   tyramine [extracellular] -> tyramine [cytosol]
   Genes: SLC22A2 or SLC22A3 or SLC22A1

5166. Tryptaminium Transport, Cytosol (TRYPTAte)
   H+ [cytosol] + tryptamine [cytosol] -> H+ [extracellular] + tryptamine [extracellular]
   Genes: SLC29A4

5167. Tryptaminium Transport, Cytosol (reversible) (TRYPTAte_REV)
   H+ [extracellular] + tryptamine [extracellular] -> H+ [cytosol] + tryptamine [cytosol]
   Genes: SLC29A4

5168. Transport by Pmat Transporter into Extracellular Space (CE4890te), EC 3.6.3.44
   H+ [cytosol] + N-methylsalsolinol [cytosol] -> H+ [extracellular] + N-methylsalsolinol [extracellular]
   Genes: SLC29A4

5169. Transport by Pmat Transporter into Extracellular Space (reversible) (CE4890te_REV), EC 3.6.3.44
   H+ [extracellular] + N-methylsalsolinol [extracellular] -> H+ [cytosol] + N-methylsalsolinol [cytosol]
   Genes: SLC29A4

5170. Transport by Ent1/Ent2 into Extracellular Space (CE2705t)
   quinonoid dihydrobiopterin [extracellular] -> quinonoid dihydrobiopterin [cytosol]
   Genes: SLC29A1 or SLC29A2

5171. Transport by Ent1/Ent2 into Extracellular Space (reversible) (CE2705t_REV)
   quinonoid dihydrobiopterin [cytosol] -> quinonoid dihydrobiopterin [extracellular]
   Genes: SLC29A1 or SLC29A2

5172. Facilitated Diffusion Through Uniport Octs Transporters into Extracellular Space (13DAMPPte)
   1,3-diaminopropane [cytosol] -> 1,3-diaminopropane [extracellular]
   Genes: SLC22A2 or SLC22A3 or SLC22A1

5173. Facilitated Diffusion Through Uniport Octs Transporters into Extracellular Space (reversible) (13DAMPPte_REV)
   1,3-diaminopropane [extracellular] -> 1,3-diaminopropane [cytosol]
   Genes: SLC22A2 or SLC22A3 or SLC22A1

5174. Transport As Vitamin D (1A25DHVITD3te)
   calcitriol [extracellular] -> calcitriol [cytosol]
   Genes: NPC1L1 or SCARB1 or CD36

5175. Assumed Passive Diffusion into Extracellular Space (1A25DHVITD3t2e)
   calcitriol [cytosol] -> calcitriol [extracellular]

5176. Transport of Ornithine, Peroxisomal (ORN_Dtx)
   D-ornithine [peroxisome] + H+ [cytosol] -> D-ornithine [cytosol] + H+ [peroxisome]

5177. Transport of Ornithine, Extracellular Space (ORN_Dte)
   D-ornithine [cytosol] + H+ [extracellular] -> D-ornithine [extracellular] + H+ [cytosol]

5178. Transport of Ornithine, Extracellular Space (reversible) (ORN_Dte_REV)
   D-ornithine [extracellular] + H+ [cytosol] -> D-ornithine [cytosol] + H+ [extracellular]

5179. Transport of Ornithine, Peroxisomal (reversible) (ORN_Dtx_REV)
   D-ornithine [cytosol] + H+ [peroxisome] -> D-ornithine [peroxisome] + H+ [cytosol]

5180. Assumed Passive Diffusion into Extracellular Space (AACTte)
   aminoacetone [extracellular] -> aminoacetone [cytosol]

5181. Assumed Passive Diffusion into Extracellular Space (reversible) (AACTte_REV)
   aminoacetone [cytosol] -> aminoacetone [extracellular]

5182. Transport to Extracellular Space (FDPte)
   fructose-1,6-bisphosphate [cytosol] -> fructose-1,6-bisphosphate [extracellular]

5183. Transport to Extracellular Space (reversible) (FDPte_REV)
   fructose-1,6-bisphosphate [extracellular] -> fructose-1,6-bisphosphate [cytosol]

5184. Transport of Cocaine (COKEte)
   cocaine [extracellular] -> cocaine [cytosol]

5185. Transport of Cocaine, Endoplasmic Reticulum (COKEtr)
   cocaine [cytosol] -> cocaine [endoplasmic reticulum]

5186. Transport of Cocaine, Endoplasmic Reticulum (reversible) (COKEtr_REV)
   cocaine [endoplasmic reticulum] -> cocaine [cytosol]

5187. Transport of Cocaine (reversible) (COKEte_REV)
   cocaine [cytosol] -> cocaine [extracellular]

5188. Transport of Gd1B (GD1Btl)
   GD1b [cytosol] -> GD1b [lysosome]

5189. Transport of Gd1B  (reversible) (GD1Btl_REV)
   GD1b [lysosome] -> GD1b [cytosol]

5190. Glucuronidated bile acid excretion (DCA-24g) (DCA24Gte)
   ATP [cytosol] + H2O [cytosol] + Deoxycholic acid-24glucuronide, CDA-24G [cytosol] -> ADP [cytosol] + H+ [cytosol] + Pi [cytosol] + Deoxycholic acid-24glucuronide, CDA-24G [extracellular]
   Genes: ABCC2 or ABCB11 or ABCC3 or ABCG2 or ENSG00000276582

5191. Bile salt transport (hyodeoxycholic acid) (M02155tr)
   hyodeoxycholate [cytosol] -> hyodeoxycholate [endoplasmic reticulum]

5192. Bile salt transport (hyodeoxycholic acid) (reversible) (M02155tr_REV)
   hyodeoxycholate [endoplasmic reticulum] -> hyodeoxycholate [cytosol]

5193. HMR_6781
   4-hydroxyphenylpyruvate [cytosol] + H+ [cytosol] -> 4-hydroxyphenylpyruvate [mitochondria] + H+ [mitochondria]

5194. (reversible) (HMR_6781_REV)
   4-hydroxyphenylpyruvate [mitochondria] + H+ [mitochondria] -> 4-hydroxyphenylpyruvate [cytosol] + H+ [cytosol]

5195. Glucuronidated Compound Transport (DCA-24g) (DCA24Gtr)
   Deoxycholic acid-24glucuronide, CDA-24G [cytosol] -> Deoxycholic acid-24glucuronide, CDA-24G [endoplasmic reticulum]

5196. Glucuronidated Compound Transport (DCA-24g) (reversible) (DCA24Gtr_REV)
   Deoxycholic acid-24glucuronide, CDA-24G [endoplasmic reticulum] -> Deoxycholic acid-24glucuronide, CDA-24G [cytosol]

5197. (arm) (arm_HMR_0025)
   activation-ppara -> pmet_HMR_0025  (nucleus)
   Genes: ME1 or TRIB3 or SULT2A1 or HMGCS1 or G0S2 or SLC27A1 or GLIPR1 or RGL1 or TNFRSF21 or TIAM2 or PLIN2 or NPAS2 or TXNRD1

5198. (No1) (HMR_0025No1)
   2.0455e-06 prot_P48163 [extracellular] + pmet_HMR_0025 [nucleus] -> activation-ppara [cytosol]
   Genes: ME1

5199. (arm) (arm_HMR_0030)
   activation-ppara -> pmet_HMR_0030  (cytosol)
   Genes: PDK4 or ABCB4 or FAS or SREBF1 or SCD or PLTP or SULT2A1 or CBX1 or CPT1A or APOA5 or EHHADH or ACADM or APOA1 or SLC27A1 or HMGCS2 or FADS2 or CD36 or MTTP or PLIN2 or FADS1 or ACSL1 or UGT2B4 or CPT2 or APOA2 or ACOX1 or FABP1 or ABCA1 or PLIN1 or PEX11A or SLC27A4 or GPD1 or ANGPTL4 or FASN or LPL or CIDEA or PNPLA2 or DGAT1 or PDIA2 or CYP4A11 or ENSG00000275176 or ACACA or ENSG00000285482

5200. (No1) (HMR_0030No1)
   pmet_HMR_0030 [cytosol] + 8.8183e-05 prot_Q16654 [extracellular] -> activation-ppara [nucleus]
   Genes: PDK4

5201. (No2) (HMR_0030No2)
   pmet_HMR_0030 [cytosol] + 3.2451e-05 prot_P21439 [extracellular] -> activation-ppara [nucleus]
   Genes: ABCB4

5202. (No3) (HMR_0030No3)
   pmet_HMR_0030 [cytosol] + 6.6138e-11 prot_P25445 [extracellular] -> activation-ppara [nucleus]
   Genes: FAS

5203. (No4) (HMR_0030No4)
   pmet_HMR_0030 [cytosol] + 6.6138e-11 prot_P36956 [extracellular] -> activation-ppara [nucleus]
   Genes: SREBF1

5204. (No5) (HMR_0030No5)
   0.00079365 prot_O00767 [extracellular] + pmet_HMR_0030 [cytosol] -> activation-ppara [nucleus]
   Genes: SCD

5205. (No6) (HMR_0030No6)
   pmet_HMR_0030 [cytosol] + 6.6138e-11 prot_P55058 [extracellular] -> activation-ppara [nucleus]
   Genes: PLTP

5206. (No7) (HMR_0030No7)
   0.010381 prot_Q06520 [extracellular] + pmet_HMR_0030 [cytosol] -> activation-ppara [nucleus]
   Genes: SULT2A1

5207. (No8) (HMR_0030No8)
   pmet_HMR_0030 [cytosol] + 6.6138e-11 prot_P83916 [extracellular] -> activation-ppara [nucleus]
   Genes: CBX1

5208. (No9) (HMR_0030No9)
   0.0057438 prot_P50416 [extracellular] + pmet_HMR_0030 [cytosol] -> activation-ppara [nucleus]
   Genes: CPT1A

5209. (No10) (HMR_0030No10)
   pmet_HMR_0030 [cytosol] + 6.6138e-11 prot_Q6Q788 [extracellular] -> activation-ppara [nucleus]
   Genes: APOA5

5210. (No11) (HMR_0030No11)
   1.5288e-07 prot_Q08426 [extracellular] + pmet_HMR_0030 [cytosol] -> activation-ppara [nucleus]
   Genes: EHHADH

5211. (No12) (HMR_0030No12)
   1.4468e-05 prot_P11310 [extracellular] + pmet_HMR_0030 [cytosol] -> activation-ppara [nucleus]
   Genes: ACADM

5212. (No13) (HMR_0030No13)
   pmet_HMR_0030 [cytosol] + 6.6138e-11 prot_P02647 [extracellular] -> activation-ppara [nucleus]
   Genes: APOA1

5213. (No14) (HMR_0030No14)
   4.6296e-05 prot_Q6PCB7 [extracellular] + pmet_HMR_0030 [cytosol] -> activation-ppara [nucleus]
   Genes: SLC27A1

5214. (No15) (HMR_0030No15)
   0.00018275 prot_P54868 [extracellular] + pmet_HMR_0030 [cytosol] -> activation-ppara [nucleus]
   Genes: HMGCS2

5215. (No16) (HMR_0030No16)
   0.0073409 prot_O95864 [extracellular] + pmet_HMR_0030 [cytosol] -> activation-ppara [nucleus]
   Genes: FADS2

5216. (No17) (HMR_0030No17)
   pmet_HMR_0030 [cytosol] + 6.6138e-11 prot_P16671 [extracellular] -> activation-ppara [nucleus]
   Genes: CD36

5217. (No18) (HMR_0030No18)
   pmet_HMR_0030 [cytosol] + 6.6138e-11 prot_P55157 [extracellular] -> activation-ppara [nucleus]
   Genes: MTTP

5218. (No19) (HMR_0030No19)
   6.6138e-11 prot_Q99541 [extracellular] + pmet_HMR_0030 [cytosol] -> activation-ppara [nucleus]
   Genes: PLIN2

5219. (No20) (HMR_0030No20)
   0.00079365 prot_O60427 [extracellular] + pmet_HMR_0030 [cytosol] -> activation-ppara [nucleus]
   Genes: FADS1

5220. (No21) (HMR_0030No21)
   0.00023148 prot_P33121 [extracellular] + pmet_HMR_0030 [cytosol] -> activation-ppara [nucleus]
   Genes: ACSL1

5221. (No22) (HMR_0030No22)
   1.9399e-07 prot_P06133 [extracellular] + pmet_HMR_0030 [cytosol] -> activation-ppara [nucleus]
   Genes: UGT2B4

5222. (No23) (HMR_0030No23)
   0.0057438 prot_P23786 [extracellular] + pmet_HMR_0030 [cytosol] -> activation-ppara [nucleus]
   Genes: CPT2

5223. (No24) (HMR_0030No24)
   pmet_HMR_0030 [cytosol] + 6.6138e-11 prot_P02652 [extracellular] -> activation-ppara [nucleus]
   Genes: APOA2

5224. (No25) (HMR_0030No25)
   12.8601 prot_Q15067 [extracellular] + pmet_HMR_0030 [cytosol] -> activation-ppara [nucleus]
   Genes: ACOX1

5225. (No26) (HMR_0030No26)
   pmet_HMR_0030 [cytosol] + 6.6138e-11 prot_P07148 [extracellular] -> activation-ppara [nucleus]
   Genes: FABP1

5226. (No27) (HMR_0030No27)
   pmet_HMR_0030 [cytosol] + 6.6138e-11 prot_O95477 [extracellular] -> activation-ppara [nucleus]
   Genes: ABCA1

5227. (No28) (HMR_0030No28)
   pmet_HMR_0030 [cytosol] + 6.6138e-11 prot_O60240 [extracellular] -> activation-ppara [nucleus]
   Genes: PLIN1

5228. (No29) (HMR_0030No29)
   pmet_HMR_0030 [cytosol] + 6.6138e-11 prot_O75192 [extracellular] -> activation-ppara [nucleus]
   Genes: PEX11A

5229. (No30) (HMR_0030No30)
   4.6296e-05 prot_Q6P1M0 [extracellular] + pmet_HMR_0030 [cytosol] -> activation-ppara [nucleus]
   Genes: SLC27A4

5230. (No31) (HMR_0030No31)
   1.1574e-06 prot_P21695 [extracellular] + pmet_HMR_0030 [cytosol] -> activation-ppara [nucleus]
   Genes: GPD1

5231. (No32) (HMR_0030No32)
   pmet_HMR_0030 [cytosol] + 6.6138e-11 prot_Q9BY76 [extracellular] -> activation-ppara [nucleus]
   Genes: ANGPTL4

5232. (No33) (HMR_0030No33)
   6.6138e-11 prot_P49327 [extracellular] + pmet_HMR_0030 [cytosol] -> activation-ppara [nucleus]
   Genes: FASN

5233. (No34) (HMR_0030No34)
   5.7636e-07 prot_P06858 [extracellular] + pmet_HMR_0030 [cytosol] -> activation-ppara [nucleus]
   Genes: LPL

5234. (No35) (HMR_0030No35)
   pmet_HMR_0030 [cytosol] + 6.6138e-11 prot_O60543 [extracellular] -> activation-ppara [nucleus]
   Genes: CIDEA

5235. (No36) (HMR_0030No36)
   3.1095e-08 prot_Q96AD5 [extracellular] + pmet_HMR_0030 [cytosol] -> activation-ppara [nucleus]
   Genes: PNPLA2

5236. (No37) (HMR_0030No37)
   0.031746 prot_O75907 [extracellular] + pmet_HMR_0030 [cytosol] -> activation-ppara [nucleus]
   Genes: DGAT1

5237. (No38) (HMR_0030No38)
   pmet_HMR_0030 [cytosol] + 0.01634 prot_Q13087 [extracellular] -> activation-ppara [nucleus]
   Genes: PDIA2

5238. (No39) (HMR_0030No39)
   pmet_HMR_0030 [cytosol] + 0.00033467 prot_Q02928 [extracellular] -> activation-ppara [nucleus]
   Genes: CYP4A11

5239. (No2) (HMR_0025No2)
   pmet_HMR_0025 [nucleus] + 2.0455e-06 prot_Q96RU7 [extracellular] -> activation-ppara [cytosol]
   Genes: TRIB3

5240. (No3) (HMR_0025No3)
   0.010381 prot_Q06520 [extracellular] + pmet_HMR_0025 [nucleus] -> activation-ppara [cytosol]
   Genes: SULT2A1

5241. (No4) (HMR_0025No4)
   0.00018275 prot_Q01581 [extracellular] + pmet_HMR_0025 [nucleus] -> activation-ppara [cytosol]
   Genes: HMGCS1

5242. (No5) (HMR_0025No5)
   pmet_HMR_0025 [nucleus] + 2.0455e-06 prot_P27469 [extracellular] -> activation-ppara [cytosol]
   Genes: G0S2

5243. (No6) (HMR_0025No6)
   4.6296e-05 prot_Q6PCB7 [extracellular] + pmet_HMR_0025 [nucleus] -> activation-ppara [cytosol]
   Genes: SLC27A1

5244. (No7) (HMR_0025No7)
   pmet_HMR_0025 [nucleus] + 2.0455e-06 prot_P48060 [extracellular] -> activation-ppara [cytosol]
   Genes: GLIPR1

5245. (No8) (HMR_0025No8)
   pmet_HMR_0025 [nucleus] + 2.0455e-06 prot_Q9NZL6 [extracellular] -> activation-ppara [cytosol]
   Genes: RGL1

5246. (No9) (HMR_0025No9)
   pmet_HMR_0025 [nucleus] + 2.0455e-06 prot_O75509 [extracellular] -> activation-ppara [cytosol]
   Genes: TNFRSF21

5247. (No10) (HMR_0025No10)
   pmet_HMR_0025 [nucleus] + 2.0455e-06 prot_Q8IVF5 [extracellular] -> activation-ppara [cytosol]
   Genes: TIAM2

5248. (No11) (HMR_0025No11)
   pmet_HMR_0025 [nucleus] + 2.0455e-06 prot_Q99541 [extracellular] -> activation-ppara [cytosol]
   Genes: PLIN2

5249. (No12) (HMR_0025No12)
   pmet_HMR_0025 [nucleus] + 2.0455e-06 prot_Q99743 [extracellular] -> activation-ppara [cytosol]
   Genes: NPAS2

5250. (No13) (HMR_0025No13)
   5.9647e-06 prot_Q16881 [extracellular] + pmet_HMR_0025 [nucleus] -> activation-ppara [cytosol]
   Genes: TXNRD1

5251. (No1) (HMR_1629No1)
   25(R)THCA-CoA [cytosol] + 0.00061492 prot_Q9UNU6 [extracellular] -> 25(R)THCA-CoA [peroxisome]
   Genes: CYP8B1

5252. (reversible) (No1) (HMR_1629_REVNo1)
   25(R)THCA-CoA [peroxisome] + 0.00061492 prot_Q9UNU6 [extracellular] -> 25(R)THCA-CoA [cytosol]
   Genes: CYP8B1

5253. (No1) (HMR_1630No1)
   25(R)THCA-CoA [cytosol] + 0.00061492 prot_Q9UNU6 [extracellular] -> 25(R)THCA-CoA [mitochondria]
   Genes: CYP8B1